Cardiolipin Biosynthesis CL(12:0/i-15:0/17:0/22:0) (SMP0193908)

Organism: Homo sapiens
Category: Metabolite Pathway / Metabolic

Summary:
Cardiolipin (CL) is an important component of the inner mitochondrial membrane where it constitutes about 20% of the total lipid composition. It is essential for the optimal function of numerous enzymes that are involved in mitochondrial energy metabolism (Wikipedia). Cardiolipin biosynthesis occurs mainly in the mitochondria, but there also exists an alternative synthesis route for CDP-diacylglycerol that takes place in the endoplasmic reticulum. This second route may supplement this pathway. All membrane-localized enzymes are coloured dark green in the image. First, dihydroxyacetone phosphate (or glycerone phosphate) from glycolysis is used by the cytosolic enzyme glycerol-3-phosphate dehydrogenase [NAD(+)] to synthesize sn-glycerol 3-phosphate. Second, the mitochondrial outer membrane enzyme glycerol-3-phosphate acyltransferase esterifies an acyl-group to the sn-1 position of sn-glycerol 3-phosphate to form 1-acyl-sn-glycerol 3-phosphate (lysophosphatidic acid or LPA). Third, the enzyme 1-acyl-sn-glycerol-3-phosphate acyltransferase converts LPA into phosphatidic acid (PA or 1,2-diacyl-sn-glycerol 3-phosphate) by esterifying an acyl-group to the sn-2 position of the glycerol backbone. PA is then transferred to the inner mitochondrial membrane to continue cardiolipin synthesis. Fourth, magnesium-dependent phosphatidate cytidylyltransferase catalyzes the conversion of PA into CDP-diacylglycerol. Fifth, CDP-diacylglycerol--glycerol-3-phosphate 3-phosphatidyltransferase synthesizes phosphatidylglycerophosphate (PGP). Sixth, phosphatidylglycerophosphatase and protein-tyrosine phosphatase dephosphorylates PGP to form phosphatidylglycerol (PG). Last, cardiolipin synthase catalyzes the synthesis of cardiolipin by transferring a phosphatidyl group from a second CDP-diacylglycerol to PG. It requires a divalent metal cation cofactor.

References:
PMID 16678169, PMID 21173190, PMID 22409430, PMID 18238778, PMID 24549054, PMID 7772607, PMID 14702039, PMID 17974005